One subsystem of bin17.fa_assembly.RAST.mdl (vicru93/Community-scale-metabolic-modelling-in-AD), a genome-scale metabolic model of an organism or community that the file does not name: 16 reactions and 52 genes.
The model file names no subsystems; reactions are grouped by the subsystem or pathway that their identifiers have in BiGG, VMH, KEGG or MetaCyc, so a group may be only a fragment of its pathway.

1. Carbon-dioxide:ammonia ligase (ADP-forming,carbamate-phosphorylating), EC 6.3.4.16
   H2O + 2 ATP + CO2 + NH3 => 2 ADP + Phosphate + 3 H+ + Carbamoylphosphate  (cytosol)
   Genes: bin17.fa_assembly.RAST.CDS.1339 and bin17.fa_assembly.RAST.CDS.81 and bin17.fa_assembly.RAST.CDS.905_mRNA and bin17.fa_assembly.RAST.CDS.81_mRNA and bin17.fa_assembly.RAST.CDS.905 and bin17.fa_assembly.RAST.CDS.1339_mRNA
   Rhea 10627; KEGG R00149; MetaNetX MNXR96884

2. L-Alanine:NAD+ oxidoreductase (deaminating), EC 1.4.1.1
   H2O + NAD + L-Alanine <=> NADH + NH3 + Pyruvate + H+  (cytosol)
   Genes: bin17.fa_assembly.RAST.CDS.1254_mRNA and bin17.fa_assembly.RAST.CDS.1254
   Rhea 18408; KEGG R00396; MetaNetX MNXR95687

3. L-Alanine:2-oxoglutarate aminotransferase, EC 2.6.1.2
   2-Oxoglutarate + L-Alanine <=> Pyruvate + L-Glutamate  (cytosol)
   Genes: bin17.fa_assembly.RAST.CDS.1222_mRNA and bin17.fa_assembly.RAST.CDS.1222
   Rhea 19456; KEGG R00258; MetaNetX MNXR95698

4. L-Glutamate:NAD+ oxidoreductase (deaminating), EC 1.4.1.4, 1.4.1.2, 1.4.1.3
   H2O + NAD + L-Glutamate <=> NADH + NH3 + 2-Oxoglutarate + H+  (cytosol)
   Genes: bin17.fa_assembly.RAST.CDS.1579
   Rhea 15136; KEGG R00243; MetaNetX MNXR100085

5. L-Glutamate:NADP+ oxidoreductase (deaminating), EC 1.4.1.4, 1.4.1.3
   H2O + NADP + L-Glutamate <=> NADPH + NH3 + 2-Oxoglutarate + H+  (cytosol)
   Genes: (bin17.fa_assembly.RAST.CDS.1579 and bin17.fa_assembly.RAST.CDS.206 and bin17.fa_assembly.RAST.CDS.206_mRNA) or (bin17.fa_assembly.RAST.CDS.863_mRNA and bin17.fa_assembly.RAST.CDS.1957 and bin17.fa_assembly.RAST.CDS.863 and bin17.fa_assembly.RAST.CDS.1957_mRNA) or (bin17.fa_assembly.RAST.CDS.324_mRNA and bin17.fa_assembly.RAST.CDS.1958 and bin17.fa_assembly.RAST.CDS.324 and bin17.fa_assembly.RAST.CDS.1958_mRNA)
   Rhea 11615; KEGG R00248; MetaNetX MNXR100086

6. L-Aspartate:2-oxoglutarate aminotransferase, EC 2.6.1.1
   2-Oxoglutarate + L-Aspartate <=> L-Glutamate + Oxaloacetate  (cytosol)
   Genes: (bin17.fa_assembly.RAST.CDS.1994 and bin17.fa_assembly.RAST.CDS.2036 and bin17.fa_assembly.RAST.CDS.1325 and bin17.fa_assembly.RAST.CDS.1113 and bin17.fa_assembly.RAST.CDS.1113_mRNA and bin17.fa_assembly.RAST.CDS.1994_mRNA) or (bin17.fa_assembly.RAST.CDS.2036 and bin17.fa_assembly.RAST.CDS.1325) or (bin17.fa_assembly.RAST.CDS.1335 and bin17.fa_assembly.RAST.CDS.1335_mRNA)
   Rhea 21827; KEGG R00355; MetaNetX MNXR96079

7. L-Glutamate:ammonia ligase (ADP-forming), EC 6.3.1.2
   ATP + NH3 + L-Glutamate => ADP + Phosphate + L-Glutamine + H+  (cytosol)
   Genes: (bin17.fa_assembly.RAST.CDS.462 and bin17.fa_assembly.RAST.CDS.462_mRNA) or (bin17.fa_assembly.RAST.CDS.1390 and bin17.fa_assembly.RAST.CDS.1390_mRNA and bin17.fa_assembly.RAST.CDS.836_mRNA and bin17.fa_assembly.RAST.CDS.836) or (bin17.fa_assembly.RAST.CDS.1054 and bin17.fa_assembly.RAST.CDS.1054_mRNA)
   Rhea 16172; KEGG R00253; MetaNetX MNXR100024

8. L-Glutamine amidohydrolase, EC 3.5.1.38, 3.5.1.2, 6.3.5.5, 6.3.5.4
   H2O + L-Glutamine => NH3 + L-Glutamate  (cytosol)
   Genes: bin17.fa_assembly.RAST.CDS.1608 and bin17.fa_assembly.RAST.CDS.839
   Rhea 15890, 15892; KEGG R00256; MetaNetX MNXR100030

9. L-Glutamate:NADP+ oxidoreductase (transaminating), EC 1.4.1.13
   NADP + 2 L-Glutamate <=> NADPH + 2-Oxoglutarate + L-Glutamine + H+  (cytosol)
   Genes: bin17.fa_assembly.RAST.CDS.1957_mRNA and bin17.fa_assembly.RAST.CDS.324 and bin17.fa_assembly.RAST.CDS.863 and bin17.fa_assembly.RAST.CDS.324_mRNA and bin17.fa_assembly.RAST.CDS.1958 and bin17.fa_assembly.RAST.CDS.1957 and bin17.fa_assembly.RAST.CDS.863_mRNA and bin17.fa_assembly.RAST.CDS.1958_mRNA
   Rhea 15504, 15503; KEGG R00114; MetaNetX MNXR100291

10. L-glutamine:D-fructose-6-phosphate isomerase (deaminating), EC 2.6.1.16
   L-Glutamine + D-fructose-6-phosphate => L-Glutamate + D-Glucosamine phosphate  (cytosol)
   Rhea 13238, 13240; KEGG R00768; MetaNetX MNXR138476

11. (S)-1-pyrroline-5-carboxylate:NADP+ oxidoreductase, EC 1.5.1.12
   2 H2O + NADP + 1-Pyrroline-5-carboxylate <=> NADPH + L-Glutamate + H+  (cytosol)
   Genes: bin17.fa_assembly.RAST.CDS.1546
   Rhea 24885; KEGG R00708; MetaNetX MNXR138986, MNXR106651

12. 2-(Nomega-L-arginino)succinate arginine-lyase (fumarate-forming), EC 4.3.2.1
   L-Argininosuccinate <=> L-Arginine + Fumarate  (cytosol)
   Genes: bin17.fa_assembly.RAST.CDS.1096_mRNA and bin17.fa_assembly.RAST.CDS.1096 and bin17.fa_assembly.RAST.CDS.1259_mRNA and bin17.fa_assembly.RAST.CDS.1259
   Rhea 24023; KEGG R01086; MetaNetX MNXR95948

13. aspartate racemase, EC 5.1.1.13
   L-Aspartate <=> D-Aspartate  (cytosol)
   Genes: bin17.fa_assembly.RAST.CDS.1234_mRNA and bin17.fa_assembly.RAST.CDS.1234
   Rhea 14976; KEGG R00491; MetaNetX MNXR96097

14. L-Citrulline:L-aspartate ligase (AMP-forming), EC 6.3.4.5
   ATP + L-Aspartate + Citrulline => PPi + AMP + 2 H+ + L-Argininosuccinate  (cytosol)
   Genes: bin17.fa_assembly.RAST.CDS.1095_mRNA and bin17.fa_assembly.RAST.CDS.1095 and bin17.fa_assembly.RAST.CDS.1746_mRNA and bin17.fa_assembly.RAST.CDS.1746
   Rhea 10935, 10933; KEGG R01954; MetaNetX MNXR141914, MNXR95949

15. L-Asparagine amidohydrolase, EC 3.5.1.1, 3.5.1.38
   H2O + L-Asparagine => NH3 + L-Aspartate  (cytosol)
   Genes: bin17.fa_assembly.RAST.CDS.864 and bin17.fa_assembly.RAST.CDS.864_mRNA
   Rhea 21017, 21019; KEGG R00485; MetaNetX MNXR96056

16. L-Aspartate:ammonia ligase (AMP-forming), EC 6.3.5.4, 6.3.1.1
   ATP + NH3 + L-Aspartate => PPi + AMP + 2 H+ + L-Asparagine  (cytosol)
   Rhea 11375, 11373; KEGG R00483; MetaNetX MNXR96060

Genes: bin17.fa_assembly.RAST.CDS.1222_mRNA, bin17.fa_assembly.RAST.CDS.1222, bin17.fa_assembly.RAST.CDS.1096_mRNA, bin17.fa_assembly.RAST.CDS.1096, bin17.fa_assembly.RAST.CDS.1259_mRNA, bin17.fa_assembly.RAST.CDS.1259, bin17.fa_assembly.RAST.CDS.1579, bin17.fa_assembly.RAST.CDS.1234_mRNA, bin17.fa_assembly.RAST.CDS.1234, bin17.fa_assembly.RAST.CDS.462, bin17.fa_assembly.RAST.CDS.462_mRNA, bin17.fa_assembly.RAST.CDS.1390, bin17.fa_assembly.RAST.CDS.1390_mRNA, bin17.fa_assembly.RAST.CDS.836_mRNA, bin17.fa_assembly.RAST.CDS.836, bin17.fa_assembly.RAST.CDS.1054, bin17.fa_assembly.RAST.CDS.1054_mRNA, bin17.fa_assembly.RAST.CDS.1339, bin17.fa_assembly.RAST.CDS.81, bin17.fa_assembly.RAST.CDS.905_mRNA, bin17.fa_assembly.RAST.CDS.81_mRNA, bin17.fa_assembly.RAST.CDS.905, bin17.fa_assembly.RAST.CDS.1339_mRNA, bin17.fa_assembly.RAST.CDS.1608, bin17.fa_assembly.RAST.CDS.839, bin17.fa_assembly.RAST.CDS.206, bin17.fa_assembly.RAST.CDS.206_mRNA, bin17.fa_assembly.RAST.CDS.863_mRNA, bin17.fa_assembly.RAST.CDS.1957, bin17.fa_assembly.RAST.CDS.863, bin17.fa_assembly.RAST.CDS.1957_mRNA, bin17.fa_assembly.RAST.CDS.324_mRNA, bin17.fa_assembly.RAST.CDS.1958, bin17.fa_assembly.RAST.CDS.324, bin17.fa_assembly.RAST.CDS.1958_mRNA, bin17.fa_assembly.RAST.CDS.1254_mRNA, bin17.fa_assembly.RAST.CDS.1254, bin17.fa_assembly.RAST.CDS.1994, bin17.fa_assembly.RAST.CDS.2036, bin17.fa_assembly.RAST.CDS.1325, bin17.fa_assembly.RAST.CDS.1113, bin17.fa_assembly.RAST.CDS.1113_mRNA, bin17.fa_assembly.RAST.CDS.1994_mRNA, bin17.fa_assembly.RAST.CDS.1335, bin17.fa_assembly.RAST.CDS.1335_mRNA, bin17.fa_assembly.RAST.CDS.1095_mRNA, bin17.fa_assembly.RAST.CDS.1095, bin17.fa_assembly.RAST.CDS.1746_mRNA, bin17.fa_assembly.RAST.CDS.1746, bin17.fa_assembly.RAST.CDS.864, bin17.fa_assembly.RAST.CDS.864_mRNA, bin17.fa_assembly.RAST.CDS.1546

Subsystem: Alanine, aspartate and glutamate metabolism